SRR9220806.asm1 (Gibbons-Lab/2021_microbiome_course_data): Fatty acid activation
Organism: an organism or community that the file does not name
7 reactions and 6 genes.
The model file names no subsystems; reactions are grouped by the subsystem or pathway that their identifiers have in BiGG, VMH, KEGG or MetaCyc, so a group may be only a fragment of its pathway.

reaction | equation | compartment | EC | gene rule | PMID
FACOAL160: Fatty acid  CoA ligase  hexadecanoate | ATP + CoA + Hexadecanoate (n-C16:0) -> AMP + Palmitoyl-CoA (n-C16:0CoA) + Diphosphate | cytosol | 6.2.1.3 | k141_10_26 or k141_17_69 or k141_18_120 or k141_18_240 or k141_18_301 | -
FACOAL161: Fatty acid  CoA ligase  hexadecenoate | ATP + CoA + Hexadecenoate (n-C16:1) -> AMP + Hexadecenoyl-CoA (n-C16:1CoA) + Diphosphate | cytosol | - | k141_10_26 or k141_17_69 or k141_18_120 or k141_18_240 or k141_18_301 | -
FACOAL180: Fatty acid  CoA ligase  octadecanoate | ATP + CoA + Octadecanoate (n-C18:0) -> AMP + Diphosphate + Stearoyl-CoA (n-C18:0CoA) | cytosol | 6.2.1.3 | k141_10_26 or k141_17_69 or k141_18_120 or k141_18_240 or k141_18_301 | -
FACOAL181: Fatty acid  CoA ligase  octadecenoate | ATP + CoA + Octadecenoate (n-C18:1) -> AMP + Octadecenoyl-CoA (n-C18:1CoA) + Diphosphate | cytosol | - | k141_10_26 or k141_13_118 or k141_17_69 or k141_18_120 or k141_18_240 or k141_18_301 | -
FACOAL1812: Fatty-acid--CoA ligase | ATP + CoA + Vaccenic acid -> AMP + Diphosphate + Vaccenyl coenzyme A | cytosol | - | k141_17_69 or k141_18_240 | -
FACOAL1821: Linoleic acid:CoA ligase (AMP-forming) | ATP + CoA + Linoleic acid (all cis C18:2) n-6 -> AMP + Linoleic coenzyme A + Diphosphate | cytosol | 6.2.1.3 | k141_10_26 or k141_17_69 or k141_18_120 or k141_18_240 or k141_18_301 | -
FACOAL80: Fatty-acid--CoA ligase (octanoate) | ATP + CoA + Octanoate (n-C8:0) -> AMP + Octanoyl-CoA (n-C8:0CoA) + Diphosphate | cytosol | 6.2.1.3 | k141_10_26 or k141_17_69 or k141_18_120 or k141_18_240 or k141_18_301 | -

Genes: k141_10_26, k141_17_69, k141_18_120, k141_18_240, k141_18_301, k141_13_118